# Cardiolipin Biosynthesis CL(i-13:0/18:2(9Z,11Z)/a-21:0/i-24:0) (SMP0055027, PW055935)

Organism: Homo sapiens
Category: Disease

## Description
Cardiolipin (CL) is an important component of the inner mitochondrial membrane where it constitutes about 20% of the total lipid composition. It is essential for the optimal function of numerous enzymes that are involved in mitochondrial energy metabolism. (Wikipedia) Cardiolipin biosynthesis occurs mainly in the mitochondria, but there also exists an alternative synthesis route for CDP-diacylglycerol that takes place in the endoplasmic reticulum. This second route may supplement this pathway. All membrane-localized enzymes are coloured dark green in the image. First, dihydroxyacetone phosphate (or glycerone phosphate) from glycolysis is used by the cytosolic enzyme glycerol-3-phosphate dehydrogenase [NAD(+)] to synthesize sn-glycerol 3-phosphate. Second, the mitochondrial outer membrane enzyme glycerol-3-phosphate acyltransferase esterifies an acyl-group to the sn-1 position of sn-glycerol 3-phosphate to form 1-acyl-sn-glycerol 3-phosphate (lysophosphatidic acid or LPA). Third, the enzyme 1-acyl-sn-glycerol-3-phosphate acyltransferase converts LPA into phosphatidic acid (PA or 1,2-diacyl-sn-glycerol 3-phosphate) by esterifying an acyl-group to the sn-2 position of the glycerol backbone. PA is then transferred to the inner mitochondrial membrane to continue cardiolipin synthesis. Fourth, magnesium-dependent phosphatidate cytidylyltransferase catalyzes the conversion of PA into CDP-diacylglycerol. Fifth, CDP-diacylglycerol--glycerol-3-phosphate 3-phosphatidyltransferase synthesizes phosphatidylglycerophosphate (PGP). Sixth, phosphatidylglycerophosphatase and protein-tyrosine phosphatase dephosphorylates PGP to form phosphatidylglycerol (PG). Last, cardiolipin synthase catalyzes the synthesis of cardiolipin by transferring a phosphatidyl group from a second CDP-diacylglycerol to PG. It requires a divalent metal cation cofactor. Newly synthesized cardiolipins undergo remodeling, a process carried out by the enzyme tafazzin. A mutated tafazzin gene disrupts this post-synthetic remodeling and causes Barth syndrome (BTHS), an X-linked human disease (PMID: 16973164). BTHS patients seem to lack acyl specificity and consequently, many potential cardiolipin species can exist (PMID: 16226238).

## Steps
1. NADH + Dihydroxyacetone phosphate + Hydrogen Ion => NAD + Glycerol 3-phosphate; catalyst: Glycerol-3-phosphate dehydrogenase [NAD(+)], cytoplasmic (GPD1)
2. Isotridecanoyl-CoA + Glycerol 3-phosphate => Coenzyme A + LPA(i-13:0/0:0); catalyst: Glycerol-3-phosphate acyltransferase 1, mitochondrial (GPAM)
3. LPA(i-13:0/0:0) + (9Z,11Z)-Octadecadienoyl-CoA => PA(i-13:0/18:2(9Z,11Z)) + Coenzyme A; catalyst: 1-acyl-sn-glycerol-3-phosphate acyltransferase epsilon (AGPAT5)
4. PA(i-13:0/18:2(9Z,11Z)) + Cytidine triphosphate => CDP-DG(i-13:0/18:2(9Z,11Z)) + Pyrophosphate; catalyst: Phosphatidate cytidylyltransferase 2 (CDS2); EC 2.7.7.41
5. CDP-DG(i-13:0/18:2(9Z,11Z)) + Glycerol 3-phosphate => Cytidine monophosphate + PGP(i-13:0/18:2(9Z,11Z)); catalyst: CDP-diacylglycerol--glycerol-3-phosphate 3-phosphatidyltransferase, mitochondrial (PGS1); EC 2.7.8.5
6. Water + PGP(i-13:0/18:2(9Z,11Z)) => PG(i-13:0/18:2(9Z,11Z)) + Phosphate; catalyst: Phosphatidylglycerophosphatase and protein-tyrosine phosphatase 1 (PTPMT1)
7. CDP-DG(a-21:0/i-24:0) + PG(i-13:0/18:2(9Z,11Z)) => Cytidine monophosphate + CL(i-13:0/18:2(9Z,11Z)/a-21:0/i-24:0); catalyst: Cardiolipin synthase (CRLS1)

## Linked pathways
Glycolysis via Dihydroxyacetone phosphate

## Proteins
Phosphatidate cytidylyltransferase 2 (CDS2, O95674); Cardiolipin synthase (CRLS1, Q9UJA2); CDP-diacylglycerol--glycerol-3-phosphate 3-phosphatidyltransferase, mitochondrial (PGS1, Q32NB8); Glycerol-3-phosphate acyltransferase 1, mitochondrial (GPAM, Q9HCL2); Glycerol-3-phosphate dehydrogenase [NAD(+)], cytoplasmic (GPD1, P21695); Phosphatidylglycerophosphatase and protein-tyrosine phosphatase 1 (PTPMT1, Q8WUK0); 1-acyl-sn-glycerol-3-phosphate acyltransferase epsilon (AGPAT5, Q9NUQ2)

## Metabolites
(9Z,11Z)-Octadecadienoyl-CoA; CDP-DG(a-21:0/i-24:0); CDP-DG(i-13:0/18:2(9Z,11Z)); CL(i-13:0/18:2(9Z,11Z)/a-21:0/i-24:0); Coenzyme A; Cytidine monophosphate; Cytidine triphosphate; Dihydroxyacetone phosphate; Glycerol 3-phosphate; Hydrogen Ion; Isotridecanoyl-CoA; LPA(i-13:0/0:0); NAD; NADH; PA(i-13:0/18:2(9Z,11Z)); PG(i-13:0/18:2(9Z,11Z)); PGP(i-13:0/18:2(9Z,11Z)); Phosphate; Pyrophosphate; Water

## References
PMID 16678169, PMID 21173190, PMID 22409430, PMID 18238778, PMID 16460752, PMID 24549054, PMID 7772607, PMID 14702039, PMID 17974005